One subsystem of bin1 (pavan-kumar-s/community_modelling), a genome-scale metabolic model of an organism or community that the file does not name: 14 reactions and 19 genes.

- 2-Oxoglutarate + L-Tryptophan <=> L-Glutamate + Indolepyruvate in the cytosol. L-Tryptophan:2-oxoglutarate aminotransferase (EC 2.6.1.27), encoded by NODE_12_219050_217863 or NODE_7_51572_52762. KEGG R00684; MetaNetX MNXR104947.
- 2-Oxoglutarate + 5-Hydroxy-L-tryptophan <=> L-Glutamate + 5-Hydroxyindolepyruvate in the cytosol. 5-Hydroxy-L-tryptophan:2-oxoglutarate aminotransferase (EC 2.6.1.27), encoded by NODE_12_219050_217863 or NODE_7_51572_52762. MetaNetX MNXR107675.
- NAD + Indolelactate <=> H+ + NADH + Indolepyruvate in the cytosol. Indolelactate:NAD+ oxidoreductase (EC 1.1.1.110, 1.1.1.222), encoded by NODE_1_807397_806411. KEGG R01971; MetaNetX MNXR107253.
- H2O + NAD + p-Hydroxybenzaldehyde <=> 2 H+ + NADH + 4-Hydroxybenzoate in the cytosol. 4-hydroxybenzaldehyde:NAD+ oxidoreductase (EC 1.2.1.28), encoded by NODE_1_812523_814019 or NODE_1_904058_902646 or NODE_1_1200309_1198960 or NODE_1_898772_900193 or NODE_11_68682_67147 or NODE_18_38505_39989 or NODE_18_48292_49734 or NODE_2_403450_401999 or NODE_2_480574_482031 or NODE_2_64478_62970 or NODE_3_53816_52359 or NODE_3_359885_358416 or NODE_3_333777_335240 or NODE_5_69304_67850 or NODE_5_43772_45154. KEGG R01293; MetaNetX MNXR105209.
- NAD + PLCT <=> H+ + NADH + Phenylpyruvate in the cytosol. Phenyllactate:NAD+ oxidoreductase (EC 1.1.1.237), encoded by NODE_1_1441983_1443053 or NODE_1_807397_806411. MetaNetX MNXR106955.
- NADP + PLCT <=> H+ + NADPH + Phenylpyruvate in the cytosol. Phenyllactate:NADP+ oxidoreductase (EC 1.1.1.237), encoded by NODE_1_1441983_1443053 or NODE_1_807397_806411. MetaNetX MNXR106956.
- NAD + HPL <=> H+ + NADH + p-hydroxyphenylpyruvate in the cytosol. 4-hydroxyphenyllactate:NAD+ oxidoreductase (EC 1.1.1.237), encoded by NODE_1_1441983_1443053 or NODE_1_807397_806411. KEGG R03336; MetaNetX MNXR94842.
- NAD + (R)-3-(4-Hydroxyphenyl)lactate <=> H+ + NADH + p-hydroxyphenylpyruvate in the cytosol. (R)-3-(4-hydroxyphenyl)lactate:NAD+ 2-oxidoreductase (EC 1.1.1.110, 1.1.1.222), encoded by NODE_1_807397_806411. KEGG R03337; MetaNetX MNXR108103.
- NADP + HPL <=> H+ + NADPH + p-hydroxyphenylpyruvate in the cytosol. 4-Hydroxyphenyllactate:NADP+ oxidoreductase (EC 1.1.1.237), encoded by NODE_1_1441983_1443053 or NODE_1_807397_806411. KEGG R03338; MetaNetX MNXR108104.
- NADP + (R)-3-(4-Hydroxyphenyl)lactate <=> H+ + NADPH + p-hydroxyphenylpyruvate in the cytosol. (R)-3-(4-hydroxyphenyl)lactate:NADP+ 2-oxidoreductase (EC 1.1.1.110, 1.1.1.222), encoded by NODE_1_807397_806411. KEGG R03339; MetaNetX MNXR108105.
- H2O + NAD + 3-Hydroxybenzaldehyde <=> 2 H+ + NADH + 3-Hydroxybenzoate in the cytosol. 3-hydroxybenzaldehyde:NAD+ oxidoreductase (EC 1.2.1.28), encoded by NODE_1_812523_814019 or NODE_1_904058_902646 or NODE_1_1200309_1198960 or NODE_1_898772_900193 or NODE_11_68682_67147 or NODE_18_38505_39989 or NODE_18_48292_49734 or NODE_2_403450_401999 or NODE_2_480574_482031 or NODE_2_64478_62970 or NODE_3_53816_52359 or NODE_3_359885_358416 or NODE_3_333777_335240 or NODE_5_69304_67850 or NODE_5_43772_45154. KEGG R07667; MetaNetX MNXR111262.
- H+ + PLCT + Cinnamoyl-CoA => (E)-Cinnamate + (R)-Phenyllactyl-CoA in the cytosol. (E)-cinnamoyl-CoA:(R)-phenyllactate CoA-transferase (EC 2.8.3.17), no gene assigned. KEGG R07796; MetaNetX MNXR111381.
- Indolelactate + (E)-3-(indol-3-yl)acryloyl-CoA <=> (R)-3-(indol-3-yl)lactoyl-CoA + (2E)-3-(1H-indol-3-yl)prop-2-enoate in the cytosol. 3-(aryl)acryloyl-CoA:(R)-3-(aryl)lactate CoA-transferase (EC 2.8.3.17), no gene assigned.
- (R)-3-(4-Hydroxyphenyl)lactate + 4-Coumaroyl-CoA <=> 4-Coumarate + (2R)-2-hydroxy-3-(4-hydroxyphenyl)propanoyl-CoA in the cytosol. 3-(aryl)acryloyl-CoA:(R)-3-(aryl)lactate CoA-transferase (EC 2.8.3.17), no gene assigned.

Genes: NODE_12_219050_217863, NODE_7_51572_52762, NODE_1_812523_814019, NODE_1_904058_902646, NODE_1_1200309_1198960, NODE_1_898772_900193, NODE_11_68682_67147, NODE_18_38505_39989, NODE_18_48292_49734, NODE_2_403450_401999, NODE_2_480574_482031, NODE_2_64478_62970, NODE_3_53816_52359, NODE_3_359885_358416, NODE_3_333777_335240, NODE_5_69304_67850, NODE_5_43772_45154, NODE_1_1441983_1443053, NODE_1_807397_806411

Subsystem: 4-hydroxybenzoate biosynthesis I (eukaryotes)